One subsystem of target_model_Cluster23_nrps_ladderane (kaist-sbml/gem), a genome-scale metabolic model of an organism or community that the file does not name: 99 reactions and 45 genes.

- 2',3'-Cyclic UMP + H2O → 3'-UMP + H+ in the extracellular. 2',3'-cyclic-nucleotide phosphodiesterase (UMP), encoded by SVEN_RS08075.
- 3'-UMP + H2O → Uridine + Phosphate in the extracellular. 3'-nucleotidase (UMP), encoded by SVEN_RS08075.
- H2O + 2',3'-Cyclic CMP → 3'-cmp + H+ in the extracellular. 2',3'-cyclic-nucleotide phosphodiesterase (CMP), encoded by SVEN_RS08075.
- 3'-cmp + H2O → Phosphate + Cytidine in the extracellular. 3'-nucleotidase (CMP), encoded by SVEN_RS08075.
- 2',3'-Cyclic AMP + H2O → 3'-AMP + H+ in the extracellular. 2',3'-cyclic-nucleotide phosphodiesterase (AMP), encoded by SVEN_RS08075.
- 3'-AMP + H2O → Phosphate + Adenosine in the extracellular. 3'-nucleotidase (AMP), encoded by SVEN_RS08075.
- 2',3'-Cyclic GMP + H2O → 3'-GMP + H+ in the extracellular. 2',3'-cyclic-nucleotide phosphodiesterase (GMP), encoded by SVEN_RS08075.
- 3'-GMP + H2O → Phosphate + Guanosine in the extracellular. 3'-nucleotidase (GMP), encoded by SVEN_RS08075.
- Adenosine + H2O + H+ → Inosine + Ammonium in the cytoplasm. Adenosine deaminase (EC 3.5.4.4), encoded by SVEN_RS11440 or SVEN_RS21520 or SVEN_RS26440 or SVEN_RS22680 or SVEN_RS31350 or SVEN_RS11440 or SVEN_RS22680 or SVEN_RS31350.
- Inosine + Phosphate ⇌ Hypoxanthine + alpha-D-Ribose 1-phosphate in the cytoplasm. purine-nucleoside phosphorylase (Inosine) (EC 2.4.2.1, 2.4.2.15), encoded by SVEN_RS22775.
- Hypoxanthine + Nicotinamide adenine dinucleotide + H2O → H+ + Nicotinamide adenine dinucleotide - reduced + Xanthine in the cytoplasm. hypoxanthine dehydrogenase (EC 1.17.1.4), encoded by (SVEN_RS29530 and SVEN_RS13345 and SVEN_RS29540) or (SVEN_RS33895 and SVEN_RS33900 and SVEN_RS33905) or (SVEN_RS33905 and SVEN_RS33900 and SVEN_RS33895).
- Xanthosine + Phosphate ⇌ alpha-D-Ribose 1-phosphate + Xanthine in the cytoplasm. purine-nucleoside phosphorylase (Xanthosine) (EC 2.4.2.-, 2.4.2.1), encoded by SVEN_RS22775.
- Phosphate + Adenosine ⇌ alpha-D-Ribose 1-phosphate + Adenine in the cytoplasm. purine-nucleoside phosphorylase (Adenosine) (EC 2.4.2.1), encoded by SVEN_RS22775.
- 5-Phospho-alpha-D-ribose 1-diphosphate + Adenine → AMP + Diphosphate in the cytoplasm. adenine phosphoribosyltransferase (EC 2.4.2.7, 2.4.2.8), encoded by SVEN_RS05420.
- Deoxyadenosine + Phosphate ⇌ 2-Deoxy-D-ribose 1-phosphate + Adenine in the cytoplasm. purine-nucleoside phosphorylase (Deoxyadenosine) (EC 2.4.2.1), encoded by SVEN_RS22775.
- Deoxyuridine + Phosphate ⇌ 2-Deoxy-D-ribose 1-phosphate + Uracil in the cytoplasm. deoxyuridine phosphorylase (EC 2.4.2.1, 2.4.2.2, 2.4.2.3), encoded by SVEN_RS22630.
- Phosphate + Deoxyguanosine ⇌ 2-Deoxy-D-ribose 1-phosphate + Guanine in the cytoplasm. purine-nucleoside phosphorylase (Deoxyguanosine) (EC 2.4.2.1, 2.4.2.4), encoded by SVEN_RS22775.
- Deoxyinosine + Phosphate ⇌ 2-Deoxy-D-ribose 1-phosphate + Hypoxanthine in the cytoplasm. purine-nucleoside phosphorylase (Deoxyinosine) (EC 2.4.2.1, 2.4.2.4), encoded by SVEN_RS22775.
- Thymidine + Phosphate ⇌ 2-Deoxy-D-ribose 1-phosphate + Thymine in the cytoplasm. thymidine phosphorylase (EC 2.4.2.2, 2.4.2.4), encoded by SVEN_RS22630.
- 5-Phospho-alpha-D-ribose 1-diphosphate + Hypoxanthine → Diphosphate + IMP in the cytoplasm. hypoxanthine phosphoribosyltransferase (Hypoxanthine) (EC 2.4.2.8), encoded by SVEN_RS16115.
- 5-Phospho-alpha-D-ribose 1-diphosphate + Guanine → Diphosphate + GMP in the cytoplasm. guanine phosphoribosyltransferase (EC 2.4.2.22, 2.4.2.7, 2.4.2.8), encoded by SVEN_RS16115.
- GMP + ATP → ADP + GDP in the cytoplasm. guanylate kinase (GMP:ATP, irreversible), encoded by SVEN_RS05245.
- dATP + GMP → dADP + GDP in the cytoplasm. guanylate kinase (GMP:dATP, irreversible), encoded by SVEN_RS05245.
- ATP + dAMP ⇌ ADP + dADP in the cytoplasm. deoxyadenylate kinase (EC 2.7.4.11, 2.7.4.13, 2.7.4.3), encoded by SVEN_RS21850.
- ATP + dADP ⇌ ADP + dATP in the cytoplasm. nucleoside-diphosphate kinase (ATP:dADP) (EC 2.7.4.6), encoded by SVEN_RS11765.
- dATP + H2O → dAMP + H+ + Diphosphate in the cytoplasm. Nucleoside triphosphate pyrophosphorylase (datp) (EC 3.6.1.19, 3.6.1.9), encoded by SVEN_RS14355.
- Phosphate + Guanosine ⇌ alpha-D-Ribose 1-phosphate + Guanine in the cytoplasm. purine-nucleoside phosphorylase (Guanosine) (EC 2.4.2.1, 2.4.2.15), encoded by SVEN_RS22775.
- 5-Phospho-alpha-D-ribose 1-diphosphate + Uracil → UMP + Diphosphate in the cytoplasm. uracil phosphoribosyltransferase (EC 2.4.2.9), encoded by SVEN_RS05290.
- ATP + UMP ⇌ UDP + ADP in the cytoplasm. UMP kinase (EC 2.7.4.14, 2.7.4.22, 2.7.4.4), encoded by SVEN_RS26330.
- Xanthine + Nicotinamide adenine dinucleotide + H2O → H+ + Nicotinamide adenine dinucleotide - reduced + Urate in the cytoplasm. xanthine dehydrogenase (EC 1.17.1.4), encoded by (SVEN_RS29530 and SVEN_RS13345 and SVEN_RS29540) or (SVEN_RS33900 and SVEN_RS33905).
- AMP + ATP ⇌ 2 ADP in the cytoplasm. adenylate kinase (EC 2.7.4.3), encoded by SVEN_RS21850.
- AMP + GTP → ADP + GDP in the cytoplasm. adentylate kinase (GTP, irreversible), encoded by SVEN_RS21850.
- ATP → cAMP + Diphosphate in the cytoplasm. adenylate cyclase (EC 4.6.1.1), encoded by SVEN_RS22840.
- cAMP + H2O → H+ + AMP in the cytoplasm. 3',5'-cyclic-nucleotide phosphodiesterase (EC 3.1.4.17, 3.1.4.53), encoded by SVEN_RS31150.
- ATP + Adenosine → H+ + ADP + AMP in the cytoplasm. adenosine kinase (EC 2.7.1.20, 2.7.1.74), encoded by SVEN_RS08925 or SVEN_RS20240.
- H2O + ADPribose → 2 H+ + AMP + alpha-D-Ribose 5-phosphate in the cytoplasm. ADPribose diphosphatase (EC 3.6.1.13), encoded by SVEN_RS06900.
- H+ + Cytosine + H2O → Ammonium + Uracil in the cytoplasm. Cytosine deaminase (EC 3.5.4.1), encoded by SVEN_RS21465.
- H+ + Cytidine + H2O → Uridine + Ammonium in the cytoplasm. cytidine deaminase (EC 3.5.4.5), encoded by SVEN_RS22625.
- ATP + CMP ⇌ ADP + CDP in the cytoplasm. cytidylate kinase (CMP) (EC 2.7.4.14, 2.7.4.25), encoded by SVEN_RS06805.
- ATP + CDP ⇌ ADP + CTP in the cytoplasm. nucleoside-diphosphate kinase (ATP:CDP) (EC 2.7.4.6), encoded by SVEN_RS11765.
- H+ + CTP + H2O → Ammonium + UTP in the cytoplasm. dCTP deaminase (EC 3.5.4.13), encoded by SVEN_RS17005.
- ATP + UDP ⇌ UTP + ADP in the cytoplasm. nucleoside-diphosphate kinase (ATP:UDP) (EC 2.7.4.6), encoded by SVEN_RS11765.
- UTP + H2O → H+ + Diphosphate + UMP in the cytoplasm. Nucleoside triphosphate pyrophosphorylase (utp) (EC 3.6.1.8, 3.6.1.9), encoded by SVEN_RS14355.
- CTP + H2O → CDP + H+ + Phosphate in the cytoplasm. nucleoside-triphosphatase (CTP) (EC 3.6.1.15, 3.6.1.5), encoded by SVEN_RS29450.
- CDP + Reduced thioredoxin → dCDP + H2O + Oxidized thioredoxin in the cytoplasm. ribonucleoside-diphosphate reductase (CDP) (EC 1.17.4.1), encoded by (SVEN_RS24200 and SVEN_RS24205 and SVEN_RS27210) or (SVEN_RS34085 and SVEN_RS27210) or SVEN_RS25260 or SVEN_RS18115 or SVEN_RS25260 or SVEN_RS18115.
- ATP + dCMP ⇌ ADP + dCDP in the cytoplasm. cytidylate kinase (dCMP) (EC 2.7.4.13, 2.7.4.14, 2.7.4.25), encoded by SVEN_RS06805.
- ATP + dCDP ⇌ dCTP + ADP in the cytoplasm. nucleoside-diphosphate kinase (ATP:dCDP) (EC 2.7.4.6), encoded by SVEN_RS11765.
- H+ + H2O + dCTP → Ammonium + dUTP in the cytoplasm. dCTP deaminase (EC 3.5.4.13), encoded by SVEN_RS17005.
- dUTP + H2O → Diphosphate + dUMP + H+ in the cytoplasm. dUTP diphosphatase (EC 3.6.1.-, 3.6.1.23, 3.6.1.9), encoded by SVEN_RS27505.
- 5,10-Methylenetetrahydrofolate + dUMP + Reduced FMN → FMN + 5,6,7,8-Tetrahydrofolate + dTMP in the cytoplasm. thymidylate synthase (Flavin-dependent) (EC 2.1.1.45), encoded by SVEN_RS26760.
- ATP + dTMP ⇌ dTDP + ADP in the cytoplasm. dTMP kinase (EC 2.7.4.12, 2.7.4.13, 2.7.4.9), no gene assigned.
- ATP + dTDP ⇌ ADP + dTTP in the cytoplasm. nucleoside-diphosphate kinase (ATP:dTDP) (EC 2.7.4.6), encoded by SVEN_RS11765.
- dTTP + H2O → H+ + Diphosphate + dTMP in the cytoplasm. Nucleoside triphosphate pyrophosphorylase (dttp) (EC 3.6.1.19, 3.6.1.9), encoded by SVEN_RS14355.
- dUDP + ATP ⇌ dUTP + ADP in the cytoplasm. nucleoside-diphosphate kinase (ATP:dUDP) (EC 2.7.4.6), encoded by SVEN_RS11765.
- H2O + dCTP → H+ + Diphosphate + dCMP in the cytoplasm. Nucleoside triphosphate pyrophosphorylase (dctp) (EC 3.6.1.12, 3.6.1.65, 3.6.1.9), encoded by SVEN_RS14355.
- 2 mycothiol (reduced) + CDP → dCDP + H2O + mycothiol (oxidized - dimer) in the cytoplasm. ribonucleoside-diphosphate reductase (CDP) (mycothiol), encoded by (SVEN_RS24200 and SVEN_RS24205 and SVEN_RS27210) or SVEN_RS27210.
- CTP + H2O → H+ + Diphosphate + CMP in the cytoplasm. Nucleoside triphosphate pyrophosphorylase (ctp) (EC 3.6.1.65, 3.6.1.8, 3.6.1.9), encoded by SVEN_RS14355.
- H+ + Deoxyadenosine + H2O → Ammonium + Deoxyinosine in the cytoplasm. Deoxyadenosine deaminase (EC 3.5.4.4), encoded by SVEN_RS11440 or SVEN_RS21520 or SVEN_RS26440 or SVEN_RS22680 or SVEN_RS31350 or SVEN_RS11440 or SVEN_RS22680 or SVEN_RS31350.
- H+ + Deoxycytidine + H2O → Ammonium + Deoxyuridine in the cytoplasm. deoxycytidine deaminase (EC 3.5.4.5), encoded by SVEN_RS22625.
- Deoxyuridine + ATP → H+ + dUMP + ADP in the cytoplasm. deoxyuridine kinase (ATP:Deoxyuridine) (EC 2.7.1.145, 2.7.1.21), encoded by SVEN_RS27400.
- GTP → 3',5'-Cyclic GMP + Diphosphate in the cytoplasm. guanylate cyclase (EC 4.6.1.1, 4.6.1.2), encoded by SVEN_RS22840.
- 3',5'-Cyclic GMP + H2O → H+ + GMP in the cytoplasm. 3',5'-cyclic-nucleotide phosphodiesterase (EC 3.1.4.17, 3.1.4.35), encoded by SVEN_RS31150.
- ATP + GDP ⇌ ADP + GTP in the cytoplasm. nucleoside-diphosphate kinase (ATP:GDP) (EC 2.7.4.6), encoded by SVEN_RS11765.
- H+ + Nicotinate D-ribonucleotide + ATP → Deamino-NAD+ + Diphosphate in the cytoplasm. nicotinate-nucleotide adenylyltransferase, encoded by SVEN_RS11620.
- H2O + Xanthosine 5'-phosphate → Xanthosine + Phosphate in the extracellular. 5'-nucleotidase (XMP), encoded by SVEN_RS19395.
- IMP + H2O → Inosine + Phosphate in the extracellular. 5'-nucleotidase (IMP), encoded by SVEN_RS19395.
- dIMP + H2O → Deoxyinosine + Phosphate in the extracellular. 5'-nucleotidase (dIMP), encoded by SVEN_RS19395.
- dUMP + H2O → Phosphate + Deoxyuridine in the extracellular. 5'-nucleotidase (dUMP), encoded by SVEN_RS19395.
- UMP + H2O → Uridine + Phosphate in the extracellular. 5'-nucleotidase (UMP) (EC 3.1.3.5), encoded by SVEN_RS19395.
- dCMP + H2O → Phosphate + Deoxycytidine in the extracellular. 5'-nucleotidase (dCMP), encoded by SVEN_RS19395.
- CMP + H2O → Cytidine + Phosphate in the extracellular. 5'-nucleotidase (CMP) (EC 3.1.3.5, 3.1.3.91), encoded by SVEN_RS19395.
- H2O + dTMP → Thymidine + Phosphate in the extracellular. 5'-nucleotidase (dTMP), encoded by SVEN_RS19395.
- dAMP + H2O → Deoxyadenosine + Phosphate in the extracellular. 5'-nucleotidase (dAMP), encoded by SVEN_RS19395.
- AMP + H2O → Adenosine + Phosphate in the extracellular. 5'-nucleotidase (AMP) (EC 3.1.3.5), encoded by SVEN_RS19395.
- dGMP + H2O → Deoxyguanosine + Phosphate in the extracellular. 5'-nucleotidase (dGMP), encoded by SVEN_RS19395.
- GMP + H2O → Guanosine + Phosphate in the extracellular. 5'-nucleotidase (GMP) (EC 3.1.3.5), encoded by SVEN_RS19395.
- ATP + H2O → ADP + Phosphate + H+ in the cytoplasm. nucleoside-triphosphatase (ATP) (EC 3.6.1.15, 3.6.1.3, 3.6.1.5), encoded by SVEN_RS29450.
- GTP + H2O → H+ + Phosphate + GDP in the cytoplasm. nucleoside-triphosphatase (GTP) (EC 3.6.1.15, 3.6.1.5, 3.6.5.1), encoded by SVEN_RS29450.
- dITP + H2O → H+ + dIMP + Diphosphate in the cytoplasm. Nucleoside triphosphate pyrophosphorylase (ditp) (EC 3.6.1.-, 3.6.1.66), encoded by SVEN_RS13080.
- XTP + H2O → H+ + Xanthosine 5'-phosphate + Diphosphate in the cytoplasm. Nucleoside triphosphate pyrophosphorylase (xtp) (EC 3.6.1.-, 3.6.1.66), encoded by SVEN_RS13080.
- GTP + H2O → GMP + H+ + Diphosphate in the cytoplasm. Nucleoside triphosphate pyrophosphorylase (gtp) (EC 3.6.1.-, 3.6.1.8, 3.6.1.9), encoded by SVEN_RS14355.
- ATP + H2O → H+ + Diphosphate + AMP in the cytoplasm. Nucleoside triphosphate pyrophosphorylase (atp) (EC 3.6.1.8, 3.6.1.9), encoded by SVEN_RS14355.
- H2O + GTP → Inorganic triphosphate + Guanosine in the cytoplasm. Nucleoside triphosphate tripolyhydrolase, encoded by SVEN_RS11110.
- AMP + Inorganic triphosphate → Diphosphate + ADP in the cytoplasm. adenylate kinase (Inorganic triphosphate, irreversible), encoded by SVEN_RS21850.
- ADP + Reduced thioredoxin → Oxidized thioredoxin + H2O + dADP in the cytoplasm. ribonucleoside-diphosphate reductase (ADP) (EC 1.17.4.1), encoded by (SVEN_RS24200 and SVEN_RS24205 and SVEN_RS27210) or (SVEN_RS34085 and SVEN_RS27210) or SVEN_RS25260 or SVEN_RS18115 or SVEN_RS25260 or SVEN_RS18115.
- ADP + 2 mycothiol (reduced) → dADP + H2O + mycothiol (oxidized - dimer) in the cytoplasm. ribonucleoside-diphosphate reductase (ADP) (mycothiol), encoded by (SVEN_RS24200 and SVEN_RS24205 and SVEN_RS27210) or SVEN_RS27210.
- GDP + Reduced thioredoxin → H2O + dGDP + Oxidized thioredoxin in the cytoplasm. ribonucleoside-diphosphate reductase (GDP) (EC 1.17.4.1), encoded by (SVEN_RS24200 and SVEN_RS24205 and SVEN_RS27210) or (SVEN_RS34085 and SVEN_RS27210) or SVEN_RS25260 or SVEN_RS18115 or SVEN_RS25260 or SVEN_RS18115.
- dGMP + ATP ⇌ ADP + dGDP in the cytoplasm. deoxyguanylate kinase (dGMP:ATP) (EC 2.7.4.12, 2.7.4.13, 2.7.4.8), encoded by SVEN_RS05245.
- ATP + dGDP ⇌ dGTP + ADP in the cytoplasm. nucleoside-diphosphate kinase (ATP:dGDP) (EC 2.7.4.6), encoded by SVEN_RS11765.
- dGTP + H2O → H+ + dGMP + Diphosphate in the cytoplasm. Nucleoside triphosphate pyrophosphorylase (dgtp) (EC 3.6.1.-, 3.6.1.19, 3.6.1.9), encoded by SVEN_RS14355.
- H2O + dGTP → Deoxyguanosine + Inorganic triphosphate in the cytoplasm. Nucleoside triphosphate tripolyhydrolase (EC 3.1.5.1), encoded by SVEN_RS11110.
- 2 mycothiol (reduced) + GDP → mycothiol (oxidized - dimer) + dGDP + H2O in the cytoplasm. ribonucleoside-diphosphate reductase (GDP) (mycothiol), encoded by (SVEN_RS24200 and SVEN_RS24205 and SVEN_RS27210) or SVEN_RS27210.
- UDP + Reduced thioredoxin → dUDP + H2O + Oxidized thioredoxin in the cytoplasm. ribonucleoside-diphosphate reductase (UDP) (EC 1.17.4.1), encoded by (SVEN_RS24200 and SVEN_RS24205 and SVEN_RS27210) or (SVEN_RS34085 and SVEN_RS27210) or SVEN_RS25260 or SVEN_RS18115 or SVEN_RS25260 or SVEN_RS18115.
- 2 mycothiol (reduced) + UDP → mycothiol (oxidized - dimer) + H2O + dUDP in the cytoplasm. ribonucleoside-diphosphate reductase (UDP) (mycothiol), encoded by (SVEN_RS24200 and SVEN_RS24205 and SVEN_RS27210) or SVEN_RS27210.
- Thymidine + ATP → ADP + H+ + dTMP in the cytoplasm. thymidine kinase (ATP:thymidine) (EC 2.7.1.145, 2.7.1.21), encoded by SVEN_RS27400.
- AMP + ITP → IDP + ADP in the cytoplasm. adentylate kinase (ITP, irreversible), encoded by SVEN_RS21850.
- ATP + IDP ⇌ ITP + ADP in the cytoplasm. nucleoside-diphosphate kinase (ATP:IDP) (EC 2.7.4.6), encoded by SVEN_RS11765.
- H2O + ITP → H+ + Phosphate + IDP in the cytoplasm. nucleoside-triphosphatase (ITP) (EC 3.6.1, 3.6.1.5), encoded by SVEN_RS29450.
- ITP + H2O → H+ + Diphosphate + IMP in the cytoplasm. Nucleoside triphosphate pyrophosphorylase (itp) (EC 3.6.1.-, 3.6.1.8, 3.6.1.9), encoded by SVEN_RS13080.

Genes: SVEN_RS08075, SVEN_RS11440, SVEN_RS21520, SVEN_RS26440, SVEN_RS22680, SVEN_RS31350, SVEN_RS21850, SVEN_RS22840, SVEN_RS08925, SVEN_RS20240, SVEN_RS06900, SVEN_RS05420, SVEN_RS21465, SVEN_RS22625, SVEN_RS06805, SVEN_RS17005, SVEN_RS05245, SVEN_RS27400, SVEN_RS22630, SVEN_RS27505, SVEN_RS16115, SVEN_RS29530, SVEN_RS13345, SVEN_RS29540, SVEN_RS33895, SVEN_RS33900, SVEN_RS33905, SVEN_RS11765, SVEN_RS11620, SVEN_RS19395, SVEN_RS29450, SVEN_RS14355, SVEN_RS13080, SVEN_RS11110, SVEN_RS31150, SVEN_RS22775, SVEN_RS24200, SVEN_RS24205, SVEN_RS27210, SVEN_RS34085, SVEN_RS25260, SVEN_RS18115, SVEN_RS26760, SVEN_RS26330, SVEN_RS05290

Subsystem: Nucleotide Salvage Pathway